Organism: Homo sapiens
Category: Metabolic

Description
A triglyceride (TG, triacylglycerol, TAG, or triacylglyceride) is an ester derived from glycerol and three fatty acids. Triglycerides are the main constituents of body fat in humans and other animals, as well as vegetable fat. They are also present in the blood to enable the bidirectional transference of adipose fat and blood glucose from the liver, and are a major component of human skin oils. (Wikipedia) De novo biosynthesis of triglycerides is also known as the phosphatidic acid pathway, and it is mainly associated with the liver and adipose tissue. All membrane-localized enzymes are coloured dark green in the image. First, dihydroxyacetone phosphate (or glycerone phosphate) from glycolysis is used by the cytosolic enzyme glycerol-3-phosphate dehydrogenase [NAD(+)] to synthesize sn-glycerol 3-phosphate. Second, the mitochondrial outer membrane enzyme glycerol-3-phosphate acyltransferase esterifies an acyl-group to the sn-1 position of sn-glycerol 3-phosphate to form 1-acyl-sn-glycerol 3-phosphate (lysophosphatidic acid or LPA). The next three steps are localized to the endoplasmic reticulum membrane. The enzyme 1-acyl-sn-glycerol-3-phosphate acyltransferase converts LPA into phosphatidic acid (1,2-diacyl-sn-glycerol 3-phosphate) by esterifying an acyl-group to the sn-2 position of the glycerol backbone. Next, magnesium-dependent phosphatidate phosphatase catalyzes the conversion of phosphatidic acid into diacylglycerol. Last, the enzyme diacylglycerol O-acyltransferase synthesizes triacylglycerol from diacylglycerol and a fatty acyl-CoA.

Proteins
Glycerol-3-phosphate acyltransferase 1, mitochondrial (GPAM, Q9HCL2); Glycerol-3-phosphate dehydrogenase [NAD(+)], cytoplasmic (GPD1, P21695); 1-acyl-sn-glycerol-3-phosphate acyltransferase alpha (AGPAT1, Q99943); Diacylglycerol O-acyltransferase 1 (DGAT1, O75907); Phosphatidate phosphatase LPIN1 (LPIN1, Q14693)

Metabolites
Coenzyme A; DG(i-20:0/i-17:0/0:0); Dihydroxyacetone phosphate; Glycerol 3-phosphate; Hydrogen Ion; Isoeicosanoyl-CoA; Isoheptadecanoyl-CoA; Isohexadecanoyl-CoA; LPA(i-20:0/0:0); NAD; NADH; PA(i-20:0/i-17:0); Phosphate; TG(i-20:0/i-17:0/i-16:0); Water

Reactions
1. NADH + Dihydroxyacetone phosphate + Hydrogen Ion => NAD + Glycerol 3-phosphate; enzyme: Glycerol-3-phosphate dehydrogenase [NAD(+)], cytoplasmic (GPD1)
2. Isoeicosanoyl-CoA + Glycerol 3-phosphate => Coenzyme A + LPA(i-20:0/0:0); enzyme: Glycerol-3-phosphate acyltransferase 1, mitochondrial (GPAM)
3. LPA(i-20:0/0:0) + Isoheptadecanoyl-CoA => Coenzyme A + PA(i-20:0/i-17:0); enzyme: 1-acyl-sn-glycerol-3-phosphate acyltransferase alpha (AGPAT1)
4. Water + PA(i-20:0/i-17:0) => DG(i-20:0/i-17:0/0:0) + Phosphate; enzyme: Phosphatidate phosphatase LPIN1 (LPIN1)
5. Isohexadecanoyl-CoA + DG(i-20:0/i-17:0/0:0) => Coenzyme A + TG(i-20:0/i-17:0/i-16:0); enzyme: Diacylglycerol O-acyltransferase 1 (DGAT1)

Linked pathways
Glycolysis via Dihydroxyacetone phosphate

References
PMID 18238778, PMID 21873652, PMID 16214399, PMID 8944226, PMID 24549054, PMID 7772607, PMID 14702039, PMID 17974005

Pathway: De Novo Triacylglycerol Biosynthesis TG(i-20:0/i-17:0/i-16:0) (SMP0040526, PW041430)